One subsystem of Shewanella_baltica_S15_bc12_testmultiplegenomes (TheMEMOLab/SalmonMicrobialGenomeAtlas_SMGA), a genome-scale metabolic model of Shewanella baltica: 5 reactions and 10 genes.
The model file names no subsystems; reactions are grouped by the subsystem or pathway that their identifiers have in BiGG, VMH, KEGG or MetaCyc, so a group may be only a fragment of its pathway.

1. 1D myo Inositol 3 phosphate phosphohydrolase, EC 3.1.3.25
   H2O + 1D-myo-Inositol 3-phosphate → Phosphate + Myo-Inositol  (cytosol)
   Genes: Shewanella_baltica_S15_bc12__testmultiplegenomes.RAST.CDS.2491

2. dTTP alpha D glucose 1 phosphate thymidylyltransferase, EC 2.7.7.24
   D-Glucose 1-phosphate + DTTP → Diphosphate + DTDPglucose  (cytosol)
   Genes: Shewanella_baltica_S15_bc12__testmultiplegenomes.RAST.CDS.3037 or Shewanella_baltica_S15_bc12__testmultiplegenomes.RAST.CDS.3064

3. dTDPglucose 4 6 hydro lyase, EC 4.2.1.46
   DTDPglucose → H2O + DTDP-4-dehydro-6-deoxy-D-glucose  (cytosol)
   Genes: Shewanella_baltica_S15_bc12__testmultiplegenomes.RAST.CDS.3065 or Shewanella_baltica_S15_bc12__testmultiplegenomes.RAST.CDS.4667

4. dTDP 4 dehydro 6 deoxy D glucose 3 5 epimerase, EC 5.1.3.13
   DTDP-4-dehydro-6-deoxy-D-glucose ⇌ DTDP-4-dehydro-6-deoxy-L-mannose  (cytosol)
   Genes: Shewanella_baltica_S15_bc12__testmultiplegenomes.RAST.CDS.3036 or Shewanella_baltica_S15_bc12__testmultiplegenomes.RAST.CDS.3062

5. dTDP 6 deoxy L mannose NADP plus 4 oxidoreductase, EC 1.1.1.133
   Nicotinamide adenine dinucleotide phosphate + DTDP-L-rhamnose ⇌ H+ + Nicotinamide adenine dinucleotide phosphate - reduced + DTDP-4-dehydro-6-deoxy-L-mannose  (cytosol)
   Genes: Shewanella_baltica_S15_bc12__testmultiplegenomes.RAST.CDS.1496 or Shewanella_baltica_S15_bc12__testmultiplegenomes.RAST.CDS.4182 or Shewanella_baltica_S15_bc12__testmultiplegenomes.RAST.CDS.3063

Genes: Shewanella_baltica_S15_bc12__testmultiplegenomes.RAST.CDS.2491, Shewanella_baltica_S15_bc12__testmultiplegenomes.RAST.CDS.3037, Shewanella_baltica_S15_bc12__testmultiplegenomes.RAST.CDS.3064, Shewanella_baltica_S15_bc12__testmultiplegenomes.RAST.CDS.3065, Shewanella_baltica_S15_bc12__testmultiplegenomes.RAST.CDS.4667, Shewanella_baltica_S15_bc12__testmultiplegenomes.RAST.CDS.3036, Shewanella_baltica_S15_bc12__testmultiplegenomes.RAST.CDS.3062, Shewanella_baltica_S15_bc12__testmultiplegenomes.RAST.CDS.1496, Shewanella_baltica_S15_bc12__testmultiplegenomes.RAST.CDS.4182, Shewanella_baltica_S15_bc12__testmultiplegenomes.RAST.CDS.3063

Subsystem: Streptomycin biosynthesis